One subsystem of AGORA2 Salmonella enterica subsp enterica serovar Heidelberg str 41566, a genome-scale metabolic model of Salmonella enterica subsp enterica serovar Heidelberg str 41566, version 2.01: 3 reactions and 1 gene.

- 3-Fluorocyclohexadiene-cis,cis-1,2-diol-1-carboxylate + Nicotinamide adenine dinucleotide -> 3-Fluorocatechol + Carbon dioxide + Nicotinamide adenine dinucleotide - reduced in the cytosol. 3-fluorocyclohexadiene-cis,cis-1,2-diol-1-carboxylate:NAD+oxidoreductase (decarboxylating), encoded by WP_000145522.1.
- 4-Fluorocyclohexadiene-cis,cis-1,2-diol-1-carboxylate + Nicotinamide adenine dinucleotide <-> 4-Fluorocatechol + Carbon dioxide + Nicotinamide adenine dinucleotide - reduced in the cytosol. 4-fluorocyclohexadiene-cis,cis-1,2-diol-1-carboxylate:NAD+oxidoreductase (decarboxylating), encoded by WP_000145522.1.
- 5-Fluorocyclohexadiene-cis,cis-1,2-diol-1-carboxylate + Nicotinamide adenine dinucleotide <-> 4-Fluorocatechol + Carbon dioxide + Nicotinamide adenine dinucleotide - reduced in the cytosol. 5-Fluorocyclohexadiene-cis,cis-1,2-diol-1-carboxylate:NAD+oxidoreductase (decarboxylating), encoded by WP_000145522.1.

Subsystem: Fluorobenzoate degradation